Citric acid cycle in Helicobacter pylori Hp H 24b
Subsystem of AGORA2 Helicobacter pylori Hp H 24b, a genome-scale metabolic model of Helicobacter pylori Hp H 24b, version 2.01. It holds 15 reactions and 16 genes.
Reactions are grouped by the subsystem they have in other AGORA2 strains.

1. aconitase (half-reaction A, Citrate hydro-lyase), EC 4.2.1.3
   Citrate ⇌ cis-Aconitate + Water  (cytoplasm)
   Genes: AYS76_RS04620

2. aconitase (half-reaction B, Isocitrate hydro-lyase), EC 4.2.1.3
   cis-Aconitate + Water ⇌ Isocitrate  (cytoplasm)
   Genes: AYS76_RS04620

3. Isocitrate Dehydrogenase (NADP), EC 1.1.1.42
   Isocitrate + Nicotinamide adenine dinucleotide phosphate → 2-Oxoglutarate + Carbon dioxide + Nicotinamide adenine dinucleotide phosphate - reduced  (cytoplasm)
   Genes: 992094.3.113_7.peg

4. 2-oxoglutarate synthase (rev), EC 1.2.7.3
   Carbon dioxide + Reduced ferredoxin + Succinyl-CoA ⇌ 2-Oxoglutarate + Coenzyme A + Oxidized ferredoxin + proton  (cytoplasm)
   Genes: 992094.3.754_16.peg or 992094.3.755_14.peg or 992094.3.757_17.peg

5. Oxaloacetate synthase, reversible, EC 2.3.3.1, 2.3.3.3, 4.1.3.7
   Citrate + Coenzyme A + proton ⇌ Acetyl-CoA + Water + Oxaloacetate  (cytoplasm)
   Genes: 992094.3.112.peg

6. (S)-Malate:FAD oxidoreductase, EC 1.1.5.4
   Flavin adenine dinucleotide oxidized + L-malate ⇌ Flavin adenine dinucleotide reduced + Oxaloacetate  (cytoplasm)
   Genes: AYS76_RS00815 or WP_000061401.1

7. ITP oxaloacetate carboxy lyase adding ITP phosphoenolpyruvate forming, irreversible
   ITP(3-) + Oxaloacetate → Carbon dioxide + IDP(3-) + Phosphoenolpyruvate  (cytoplasm)
   Genes: AYS76_RS04935

8. succinate dehyrdogenase, EC 1.3.99.1
   Flavin adenine dinucleotide reduced + Ubiquinone-8 ⇌ Flavin adenine dinucleotide oxidized + Ubiquinol-8  (cytoplasm)
   Genes: AYS76_RS01305 and AYS76_RS01310

9. fumarate reductase, EC 1.3.99.1
   Fumarate + Menaquinol 8 → Menaquinone 8 + Succinate  (cytoplasm)
   Genes: 992094.3.277_22.peg or 992094.3.278_25.peg

10. Malate dehydrogenase (menaquinone 8 as acceptor), EC 1.1.5.4
   L-malate + Menaquinone 8 → Menaquinol 8 + Oxaloacetate  (cytoplasm)
   Genes: 992094.3.177_40.peg

11. succinate dehydrogenase, EC 1.3.5.2
   Flavin adenine dinucleotide oxidized + Succinate ⇌ Flavin adenine dinucleotide reduced + Fumarate  (cytoplasm)
   Genes: (AYS76_RS01305 and AYS76_RS01310 and unknown gene) or WP_000706018.1

12. fumarate reductase, EC 1.3.99.1
   2-Demethylmenaquinol 8 + Fumarate → 2-Demethylmenaquinone 8 + Succinate  (cytoplasm)
   Genes: 992094.3.277_22.peg or 992094.3.278_25.peg

13. fumarate reductase, EC 1.3.99.1
   Fumarate + Ubiquinol-8 → Ubiquinone-8 + Succinate  (cytoplasm)

14. Fumarase, EC 4.2.1.2
   Fumarate + Water ⇌ L-malate  (cytoplasm)
   Genes: 992094.3.1449_36.peg

15. Malate dehydrogenase (ubiquinone 8 as acceptor), EC 1.1.5.4
   L-malate + Ubiquinone-8 → Oxaloacetate + Ubiquinol-8  (cytoplasm)
   Genes: 992094.3.177_40.peg